Cardiolipin Biosynthesis CL(20:2(11Z,14Z)/22:6(4Z,7Z,10Z,13Z,16Z,19Z)/18:0/20:4(5Z,8Z,11Z,14Z)) (SMP0256093)

Organism: Homo sapiens
Category: Metabolite Pathway / Metabolic

Summary
Cardiolipin (CL) is an important component of the inner mitochondrial membrane where it constitutes about 20% of the total lipid composition. It is essential for the optimal function of numerous enzymes that are involved in mitochondrial energy metabolism (Wikipedia). Cardiolipin biosynthesis occurs mainly in the mitochondria, but there also exists an alternative synthesis route for CDP-diacylglycerol that takes place in the endoplasmic reticulum. This second route may supplement this pathway. All membrane-localized enzymes are coloured dark green in the image. First, dihydroxyacetone phosphate (or glycerone phosphate) from glycolysis is used by the cytosolic enzyme glycerol-3-phosphate dehydrogenase [NAD(+)] to synthesize sn-glycerol 3-phosphate. Second, the mitochondrial outer membrane enzyme glycerol-3-phosphate acyltransferase esterifies an acyl-group to the sn-1 position of sn-glycerol 3-phosphate to form 1-acyl-sn-glycerol 3-phosphate (lysophosphatidic acid or LPA). Third, the enzyme 1-acyl-sn-glycerol-3-phosphate acyltransferase converts LPA into phosphatidic acid (PA or 1,2-diacyl-sn-glycerol 3-phosphate) by esterifying an acyl-group to the sn-2 position of the glycerol backbone. PA is then transferred to the inner mitochondrial membrane to continue cardiolipin synthesis. Fourth, magnesium-dependent phosphatidate cytidylyltransferase catalyzes the conversion of PA into CDP-diacylglycerol. Fifth, CDP-diacylglycerol--glycerol-3-phosphate 3-phosphatidyltransferase synthesizes phosphatidylglycerophosphate (PGP). Sixth, phosphatidylglycerophosphatase and protein-tyrosine phosphatase dephosphorylates PGP to form phosphatidylglycerol (PG). Last, cardiolipin synthase catalyzes the synthesis of cardiolipin by transferring a phosphatidyl group from a second CDP-diacylglycerol to PG. It requires a divalent metal cation cofactor.

Reactions among these elements
1. Dihydroxyacetone phosphate + NADH => Glycerol 3-phosphate + NAD; enzyme: Glycerol-3-phosphate dehydrogenase [NAD(+)], cytoplasmic (GPD1)
2. Eicosadienoyl-CoA + Glycerol 3-phosphate => Coenzyme A + LysoPA(20:2(11Z,14Z)/0:0); enzyme: Glycerol-3-phosphate acyltransferase (GPAM)
3. LysoPA(20:2(11Z,14Z)/0:0) + Docosahexaenoyl-CoA => Coenzyme A + PA(20:2(11Z,14Z)/22:6(4Z,7Z,10Z,13Z,16Z,19Z)); enzyme: 1-Acyl-sn-glycerol-3-phosphate acyltransferase epsilon

Proteins
Glycerol-3-phosphate dehydrogenase [NAD(+)], cytoplasmic (GPD1, P21695); 1-Acyl-sn-glycerol-3-phosphate acyltransferase epsilon (AGPAT5, Q9NUQ2); Phosphatidate cytidylyltransferase 2 (CDS2, O95674); CDP-diacylglycerol--glycerol-3-phosphate 3-phosphatidyltransferase, mitochondrial (PGS1, Q32NB8); Phosphatidylglycerophosphatase and protein-tyrosine phosphatase 1 (PTPMT1, Q8WUK0); Cardiolipin synthase (CRLS1, Q9UJA2); Glycerol-3-phosphate acyltransferase

Genes in the diagram
GPAM

Metabolites
CDP-DG(18:0/20:4(5Z,8Z,11Z,14Z)); Coenzyme A; Cytidine monophosphate; Cytidine triphosphate; Dihydroxyacetone phosphate; Docosahexaenoyl-CoA; Eicosadienoyl-CoA; Glycerol 3-phosphate; Hydrogen Ion; LysoPA(20:2(11Z,14Z)/0:0); NAD; NADH; PA(20:2(11Z,14Z)/22:6(4Z,7Z,10Z,13Z,16Z,19Z)); PG(16:0/16:0); Phosphate; Pyrophosphate; Water

References
PMID 16678169, PMID 21173190, PMID 22409430, PMID 16460752, PMID 24549054, PMID 7772607, PMID 14702039, PMID 17974005